One subsystem of SRR9220310.asm1 (Gibbons-Lab/2021_microbiome_course_data), a genome-scale metabolic model of an organism or community that the file does not name: 28 reactions and 36 genes.
The model file names no subsystems; reactions are grouped by the subsystem or pathway that their identifiers have in BiGG, VMH, KEGG or MetaCyc, so a group may be only a fragment of its pathway.

reaction | equation | compartment | EC | gene rule | PMID
6-phospho-beta-glucosidase | H2O + Salicin 6-phosphate <-> 2-(Hydroxymethyl)phenol + D-Glucose 6-phosphate | cytosol | 3.2.1.86 | k141_9_5 | -
Glucose-6-phosphate phosphatase | D-Glucose 6-phosphate + H2O -> D-Glucose + Phosphate | cytosol | 3.1.3.58, 3.1.3.9 | k141_36_88 or k141_77_5 | -
GalMr_2 | Alpha D-glucose <-> D-Glucose | cytosol | - | - | -
Hexokinase (D-glucose:ATP) | ATP + D-Glucose -> ADP + D-Glucose 6-phosphate + H+ | cytosol | 2.7.1.1, 2.7.1.2 | k141_80_44 | -
Glucose-6-phosphate isomerase | D-Glucose 6-phosphate <-> D-Fructose 6-phosphate | cytosol | 5.3.1.9 | k141_76_4 | -
Glucose 6 phosphate isomerase | Beta D glucose 6 phosphate <-> D-Fructose 6-phosphate | cytosol | 5.3.1.9 | k141_76_4 | -
Phosphofructokinase | ATP + D-Fructose 6-phosphate -> ADP + D-Fructose 1,6-bisphosphate + H+ | cytosol | 2.7.1.11 | k141_23_18 or k141_45_5 or (k141_23_18 and k141_28_11) | -
Fructose-bisphosphate aldolase | D-Fructose 1,6-bisphosphate <-> Dihydroxyacetone phosphate + Glyceraldehyde 3-phosphate | cytosol | 4.1.2.13 | k141_59_5 | -
Triose-phosphate isomerase | Dihydroxyacetone phosphate <-> Glyceraldehyde 3-phosphate | cytosol | 5.3.1.1 | k141_9_21 or k141_9_22 | -
Glyceraldehyde-3-phosphate dehydrogenase | Glyceraldehyde 3-phosphate + NAD+ + Phosphate <-> 3-Phospho-D-glyceroyl phosphate + H+ + NADH | cytosol | 1.2.1.12, 1.2.1.59 | k141_67_2 | -
Phosphoglycerate kinase | 3-Phospho-D-glycerate + ATP <-> 3-Phospho-D-glyceroyl phosphate + ADP | cytosol | 2.7.2.3 | k141_9_21 | -
Fructose-bisphosphatase | D-Fructose 1,6-bisphosphate + H2O -> D-Fructose 6-phosphate + Phosphate | cytosol | 3.1.3.11 | k141_10_5 | -
Glucose-6-phosphateisomerase,glycosome | Alpha-D-glucose 6 phosphate <-> D-Fructose 6-phosphate | cytosol | - | k141_76_4 | -
Alcohol dehydrogenase (ethanol, NADP) | Ethanol + NADP+ <-> Acetaldehyde + H+ + NADPH | cytosol | 1.1.1.1, 1.1.1.184, 1.1.1.2, 1.1.1.21, 1.1.1.71 | k141_17_76 or k141_65_20 | -
Enolase | D-Glycerate 2-phosphate <-> H2O + Phosphoenolpyruvate | cytosol | 4.2.1.11 | k141_84_280 | -
Pyruvate kinase | ADP + H+ + Phosphoenolpyruvate -> ATP + Pyruvate | cytosol | 2.7.1.40 | k141_79_2 or k141_80_39 | -
L-lactate dehydrogenase | L-Lactate + NAD+ <-> H+ + NADH + Pyruvate | cytosol | 1.1.1.27 | k141_47_22 | -
Pyruvate dehydrogenase | CoA + NAD+ + Pyruvate -> Acetyl-CoA + CO2 + NADH | cytosol | 1.2.1.51, 1.2.4.1, 1.8.1.4, 2.3.1.12 | k141_33_45 or (k141_33_45 and k141_93_1) | -
Pyruvate-ferredoxin oxidoreductase | CoA + 2 Oxidized ferredoxin + Pyruvate -> Acetyl-CoA + CO2 + 2 Reduced ferredoxin + H+ | cytosol | 1.2.7.1, 1.2.7.11 | k141_22_111 or (k141_22_111 and k141_27_11 and k141_27_12 and k141_27_13) | -
Phosphoenolpyruvate synthase | ATP + H2O + Pyruvate -> AMP + 2 H+ + Phosphoenolpyruvate + Phosphate | cytosol | 2.7.9.2 | k141_28_7 or k141_5_38 | -
Glucose-1-phosphatase | D-Glucose 1-phosphate + H2O -> D-Glucose + Phosphate | cytosol | 3.1.3.10 | k141_36_88 | -
Glucose-1-phosphate adenylyltransferase | ATP + D-Glucose 1-phosphate + H+ -> ADPglucose + Diphosphate | cytosol | 2.7.7.27 | k141_101_4 or k141_80_14 or k141_80_15 or (k141_80_14 and k141_80_15) | -
Glucokinase/hexokinase (glc-A) | ATP + Alpha D-glucose -> ADP + Alpha-D-glucose 6 phosphate + H+ | cytosol | - | k141_80_44 | -
Phosphoglucomutase | D-Glucose 1-phosphate <-> Alpha-D-glucose 6 phosphate | cytosol | 5.4.2.2, 5.4.2.5 | k141_66_16 or k141_80_20 | -
Phosphoenolpyruvate carboxykinase (GTP) | GTP + Oxaloacetate -> CO2 + GDP + Phosphoenolpyruvate | cytosol | 4.1.1.32 | k141_54_9 | -
Phosphoglycerate mutase | D-Glycerate 2-phosphate <-> 3-Phospho-D-glycerate | cytosol | 5.4.2.1, 5.4.2.11, 5.4.2.12 | k141_83_1 | -
1,4-alpha-glucan branching enzyme (glycogen -> bglycogen) | Glycogen C6H10O5 -> Branching glycogen | cytosol | 2.4.1.18 | k141_36_5 or k141_80_13 | -
Glycogen debranching enzyme (bglycogen -> glycogen) | Branching glycogen -> Glycogen C6H10O5 | cytosol | 2.4.1.18 | - | -

Genes: k141_9_5, k141_17_76, k141_65_20, k141_84_280, k141_59_5, k141_10_5, k141_36_88, k141_76_4, k141_77_5, k141_67_2, k141_36_5, k141_80_13, k141_101_4, k141_80_14, k141_80_15, k141_80_44, k141_47_22, k141_33_45, k141_93_1, k141_54_9, k141_23_18, k141_45_5, k141_28_11, k141_66_16, k141_80_20, k141_9_21, k141_83_1, k141_22_111, k141_27_11, k141_27_12, k141_27_13, k141_28_7, k141_5_38, k141_79_2, k141_80_39, k141_9_22

Subsystem: Glycolysis / Gluconeogenesis